# Cardiolipin Biosynthesis CL(16:0/22:5(4Z,7Z,10Z,13Z,16Z)/16:0/16:1(9Z)) (SMP0282175)

Organism: Mus musculus
Category: Metabolite Pathway / Metabolic

## Summary
Cardiolipin (CL) is an important component of the inner mitochondrial membrane where it constitutes about 20% of the total lipid composition. It is essential for the optimal function of numerous enzymes that are involved in mitochondrial energy metabolism (Wikipedia). Cardiolipin biosynthesis occurs mainly in the mitochondria, but there also exists an alternative synthesis route for CDP-diacylglycerol that takes place in the endoplasmic reticulum. This second route may supplement this pathway. All membrane-localized enzymes are coloured dark green in the image. First, dihydroxyacetone phosphate (or glycerone phosphate) from glycolysis is used by the cytosolic enzyme glycerol-3-phosphate dehydrogenase [NAD(+)] to synthesize sn-glycerol 3-phosphate. Second, the mitochondrial outer membrane enzyme glycerol-3-phosphate acyltransferase esterifies an acyl-group to the sn-1 position of sn-glycerol 3-phosphate to form 1-acyl-sn-glycerol 3-phosphate (lysophosphatidic acid or LPA). Third, the enzyme 1-acyl-sn-glycerol-3-phosphate acyltransferase converts LPA into phosphatidic acid (PA or 1,2-diacyl-sn-glycerol 3-phosphate) by esterifying an acyl-group to the sn-2 position of the glycerol backbone. PA is then transferred to the inner mitochondrial membrane to continue cardiolipin synthesis. Fourth, magnesium-dependent phosphatidate cytidylyltransferase catalyzes the conversion of PA into CDP-diacylglycerol. Fifth, CDP-diacylglycerol--glycerol-3-phosphate 3-phosphatidyltransferase synthesizes phosphatidylglycerophosphate (PGP). Sixth, phosphatidylglycerophosphatase and protein-tyrosine phosphatase dephosphorylates PGP to form phosphatidylglycerol (PG). Last, cardiolipin synthase catalyzes the synthesis of cardiolipin by transferring a phosphatidyl group from a second CDP-diacylglycerol to PG. It requires a divalent metal cation cofactor.

## References
PMID 3027100, PMID 3755721, PMID 3015943, PMID 1721057, PMID 16682971, PMID 16141072